Cardiolipin Biosynthesis CL(10:0/14:0/15:0/25:0) (SMP0003259, PW004057)

Organism: Saccharomyces cerevisiae
Category: Metabolic

Reactions
1. Hydrogen Ion + Glycerone phosphate + NADPH => NADP + Glycerol 3-phosphate
2. (2E)-Hexadecenoyl-CoA + Glycerol 3-phosphate => Coenzyme A + 1-palmitoylglycerol 3-phosphate; catalyst: Glycerol-3-phosphate O-acyltransferase (GPT2, SCT1)
3. Palmityl-CoA + 1-palmitoylglycerol 3-phosphate => Coenzyme A + PA(10:0/14:0); catalyst: oleoyl-CoA: lysophosphatidate acyltransferase (LOA1, ALE1, TGL4, SLC1, TGL5)
4. Transport: PA(10:0/14:0) [Mitochondrial Outer Membrane] => PA(10:0/14:0) [Inner Membrane]; transporter: Ups1/Mdm35p heterodimer (UPS1, MDM35)
5. Transport: PA(10:0/14:0) [Endoplasmic Reticulum] => PA(10:0/14:0) [Mitochondrial Outer Membrane]; transporter: ERMES COMPLEX (MMM1, MDM12, MDM10, MDM34)
6. PA(10:0/14:0) + Cytidine triphosphate + Hydrogen Ion => CDP-DG(10:0/14:0) + Pyrophosphate; catalyst: Phosphatidate cytidylyltransferase (CDS1, TAM41); EC 2.7.7.41
7. CDP-DG(10:0/14:0) + Glycerol 3-phosphate => Cytidine monophosphate + PGP(16:0/16:0) + Hydrogen Ion; catalyst: CDP-diacylglycerol--glycerol-3-phosphate 3-phosphatidyltransferase (PGS1); EC 2.7.8.5
8. Water + PGP(16:0/16:0) => PG(16:0/16:0) + Phosphate; catalyst: Phosphatidylglycerophosphatase GEP4, mitochondrial (GEP4); EC 3.1.3.27
9. PG(16:0/16:0) + CDP-DG(15:0/25:0) => Cytidine monophosphate + CL(10:0/14:0/15:0/25:0) + Hydrogen Ion; catalyst: Cardiolipin synthase (CMP-forming) (CRD1); EC 2.7.8.41
10. CL(10:0/14:0/15:0/25:0) => CL(10:0/14:0/15:0/25:0) (the change is not specified)
11. CL(10:0/14:0/15:0/25:0) => 1-MLCL(0:0/14:0/15:0/25:0); catalyst: lipase Cldp1 (CENPK1137D_3078)
12. 1-MLCL(0:0/14:0/15:0/25:0) => 2-MLCL(14:0/15:0/25:0/0:0)
13. 2-MLCL(14:0/15:0/25:0/0:0) => 2-MLCL(14:0/15:0/25:0/0:0) (the change is not specified)
14. 2-MLCL(14:0/15:0/25:0/0:0) => CL(10:0/14:0/15:0/25:0); catalyst: transacylase Taz1p (CENPK1137D_1833)

Proteins
Glycerol-3-phosphate O-acyltransferase 2 (GPT2, P36148); Glycerol-3-phosphate O-acyltransferase 1 (SCT1, P32784); acyl-CoA:lyso-phospholipid acyltransferase (ALE1, Q08548); Probable 1-acyl-sn-glycerol-3-phosphate acyltransferase (SLC1, P33333); Lipase 4 (TGL4, P36165); Lysophosphatidic acid:oleoyl-CoA acyltransferase 1 (LOA1, Q06508); Lipase 5 (TGL5, Q12043); CDP-diacylglycerol--glycerol-3-phosphate 3-phosphatidyltransferase (PGS1, P25578); Phosphatidate cytidylyltransferase, mitochondrial (TAM41, P53230); Phosphatidylglycerophosphatase GEP4, mitochondrial (GEP4, P38812); Protein UPS1, mitochondrial (UPS1, Q05776); Mitochondrial distribution and morphology protein 34 (MDM34, P53083); Phosphatidate cytidylyltransferase (CDS1, P38221); Mitochondrial distribution and morphology protein 35 (MDM35, O60200); Maintenance of mitochondrial morphology protein 1 (MMM1, P41800); Mitochondrial distribution and morphology protein 10 (MDM10, P18409); Mitochondrial distribution and morphology protein 12 (MDM12, Q92328); Cardiolipin synthase (CMP-forming) (CRD1, Q07560); lipase Cldp1 (CENPK1137D_3078, N1P9W4); transacylase Taz1p (CENPK1137D_1833, N1NWI7)

Metabolites
(2E)-Hexadecenoyl-CoA; 1-MLCL(0:0/14:0/15:0/25:0); 1-palmitoylglycerol 3-phosphate; 2-MLCL(14:0/15:0/25:0/0:0); CDP-DG(10:0/14:0); CDP-DG(15:0/25:0); CL(10:0/14:0/15:0/25:0); Coenzyme A; Cytidine monophosphate; Cytidine triphosphate; Glycerol 3-phosphate; Glycerone phosphate; Hydrogen Ion; NADP; NADPH; PA(10:0/14:0); PG(16:0/16:0); PGP(16:0/16:0); Palmityl-CoA; Phosphate; Pyrophosphate; Water

Description
The biosynthesis of cardiolipin (CL) begins in the endoplasmic reticulum. Glycerone phosphate interacts with an NADPH resulting in the release of NADP and glycerol 3-phosphate. Glycerol 3-phosphate reacts with glycerol-3-phosphate O-acyltransferase resulting in the release of 1-acyl-sn-glycerol 3-phosphate (lysophosphatidic acid or LysoPA). The resulting compound reacts with an acyl-CoA via lysophosphatidate acyltransferase, resulting in the release of a phosphatidic acid (PA or 1,2-diacyl-sn-glycerol 3-phosphate). Phosphatidic acid is transported to the mitochondrial outer membrane. Once in, it gets transported into the mitochondrial inner membrane. The phosphatidic acid reacts with cytidine triphosphate through a phosphatidate cytidyltransferase resulting in the release of a CDP-diacylglycerol (CDP-DG). The resulting compound reacts with a glycerol 3-phosphate through a CDP-diacylglycerol-glycerol-3-phosphate 3-phosphatidyltransferase resulting in the release of cytidine monophosphate and phosphatidylglycerophosphate (PGP). PGP reacts with phosphatidylglycerophosphatase GEP4 resulting in the release of phosphatidylglycerol (PG). PG reacts with a CDP-DG through a cardiolipin synthase resulting in the release of CL and cytidine monophosphate. Cardiolipin remodelling begins with the removal of an acyl chain to form 1-monolysocardiolipin (1-MLCL) via the lipase Cld1p. This is followed by the enzyme Taz1p transferring an acyl chain from a phospholipid (e.g. phosphatidylcholine) to reform cardiolipin.